Cardiolipin Biosynthesis CL(18:0/22:5(4Z,7Z,10Z,13Z,16Z)/18:1(11Z)/22:5(4Z,7Z,10Z,13Z,16Z)) (SMP0093763, PW094784)

Organism: Rattus norvegicus
Category: Metabolic

Reactions and transport:
1. NADH + Dihydroxyacetone phosphate + Hydrogen Ion => NAD + Glycerol 3-phosphate; catalyst: Glycerol-3-phosphate dehydrogenase [NAD(+)], cytoplasmic (Gpd1l)
2. Stearoyl-CoA + Glycerol 3-phosphate => Coenzyme A + LPA(18:0/0:0); catalyst: Glycerol-3-phosphate acyltransferase 2, mitochondrial (Gpat2)
3. Osbondoyl-CoA + LPA(18:0/0:0) => Coenzyme A + PA(18:0/22:5(4Z,7Z,10Z,13Z,16Z)); catalyst: 1-acylglycerol-3-phosphate O-acyltransferase 1
4. Transport: PA(18:0/22:5(4Z,7Z,10Z,13Z,16Z)) [Mitochondrial Outer Membrane] => PA(18:0/22:5(4Z,7Z,10Z,13Z,16Z)) [Mitochondrial Inner Membrane]
5. Cytidine triphosphate + PA(18:0/22:5(4Z,7Z,10Z,13Z,16Z)) => CDP-DG(18:0/22:5(4Z,7Z,10Z,13Z,16Z)) + Pyrophosphate; catalyst: Phosphatidate cytidylyltransferase (Cds2); EC 2.7.7.41
6. CDP-DG(18:0/22:5(4Z,7Z,10Z,13Z,16Z)) + Glycerol 3-phosphate => Cytidine monophosphate + PGP(18:0/22:5(4Z,7Z,10Z,13Z,16Z)); catalyst: CDP-diacylglycerol--glycerol-3-phosphate 3-phosphatidyltransferase (Pgs1); EC 2.7.8.5
7. Water + PGP(18:0/22:5(4Z,7Z,10Z,13Z,16Z)) => PG(18:0/22:5(4Z,7Z,10Z,13Z,16Z)) + Phosphate; catalyst: Phosphatidylglycerophosphatase and protein-tyrosine phosphatase 1 (Ptpmt1)
8. PG(18:0/22:5(4Z,7Z,10Z,13Z,16Z)) + CDP-DG(18:1(11Z)/22:5(4Z,7Z,10Z,13Z,16Z)) => Cytidine monophosphate + CL(18:0/22:5(4Z,7Z,10Z,13Z,16Z)/18:1(11Z)/22:5(4Z,7Z,10Z,13Z,16Z)); catalyst: Cardiolipin synthase (CMP-forming) (Crls1)

Linked pathways:
Glycolysis via Dihydroxyacetone phosphate

Proteins:
Phosphatidate cytidylyltransferase (Cds2, G3V8W2); Phosphatidylglycerophosphatase and protein-tyrosine phosphatase 1 (Ptpmt1, G3V7B6); CDP-diacylglycerol--glycerol-3-phosphate 3-phosphatidyltransferase (Pgs1, D4A5W8); Cardiolipin synthase (CMP-forming) (Crls1, Q5U2V5); Glycerol-3-phosphate dehydrogenase [NAD(+)] (Gpd1l, D3ZAP9); Glycerol-3-phosphate acyltransferase 2, mitochondrial (Gpat2, D3ZI76); 1-acylglycerol-3-phosphate O-acyltransferase 1

Metabolites:
CDP-DG(18:0/22:5(4Z,7Z,10Z,13Z,16Z)); CDP-DG(18:1(11Z)/22:5(4Z,7Z,10Z,13Z,16Z)); CL(18:0/22:5(4Z,7Z,10Z,13Z,16Z)/18:1(11Z)/22:5(4Z,7Z,10Z,13Z,16Z)); Coenzyme A; Cytidine monophosphate; Cytidine triphosphate; Dihydroxyacetone phosphate; Glycerol 3-phosphate; Hydrogen Ion; LPA(18:0/0:0); NAD; NADH; Osbondoyl-CoA; PA(18:0/22:5(4Z,7Z,10Z,13Z,16Z)); PG(18:0/22:5(4Z,7Z,10Z,13Z,16Z)); PGP(18:0/22:5(4Z,7Z,10Z,13Z,16Z)); Phosphate; Pyrophosphate; Stearoyl-CoA; Water

Summary:
Cardiolipin (CL) is an important component of the inner mitochondrial membrane where it constitutes about 20% of the total lipid composition. It is essential for the optimal function of numerous enzymes that are involved in mitochondrial energy metabolism (Wikipedia). Cardiolipin biosynthesis occurs mainly in the mitochondria, but there also exists an alternative synthesis route for CDP-diacylglycerol that takes place in the endoplasmic reticulum. This second route may supplement this pathway. All membrane-localized enzymes are coloured dark green in the image. First, dihydroxyacetone phosphate (or glycerone phosphate) from glycolysis is used by the cytosolic enzyme glycerol-3-phosphate dehydrogenase [NAD(+)] to synthesize sn-glycerol 3-phosphate. Second, the mitochondrial outer membrane enzyme glycerol-3-phosphate acyltransferase esterifies an acyl-group to the sn-1 position of sn-glycerol 3-phosphate to form 1-acyl-sn-glycerol 3-phosphate (lysophosphatidic acid or LPA). Third, the enzyme 1-acyl-sn-glycerol-3-phosphate acyltransferase converts LPA into phosphatidic acid (PA or 1,2-diacyl-sn-glycerol 3-phosphate) by esterifying an acyl-group to the sn-2 position of the glycerol backbone. PA is then transferred to the inner mitochondrial membrane to continue cardiolipin synthesis. Fourth, magnesium-dependent phosphatidate cytidylyltransferase catalyzes the conversion of PA into CDP-diacylglycerol. Fifth, CDP-diacylglycerol--glycerol-3-phosphate 3-phosphatidyltransferase synthesizes phosphatidylglycerophosphate (PGP). Sixth, phosphatidylglycerophosphatase and protein-tyrosine phosphatase dephosphorylates PGP to form phosphatidylglycerol (PG). Last, cardiolipin synthase catalyzes the synthesis of cardiolipin by transferring a phosphatidyl group from a second CDP-diacylglycerol to PG. It requires a divalent metal cation cofactor.